Path2Models BMID000000140575: Reactions with no subsystem (part 3 of 3)
Organism: Cryptobacterium curtum (strain ATCC 700683 / DSM 15641 / 12-3)
429 reactions and 226 genes.

302. MNXR62355_i, EC 2.4.1.129
   H(+) + a peptidoglycan dimer (tetrapeptide) + Undecaprenyl diphosphate <-> 2 N-acetylmuramoyl-L-alanyl-D-isoglutaminyl-N-(β-D-asparaginyl)-L-lysyl-D-alanine-diphosphoundecaprenyl-N-acetylglucosamine  (intracellular)

303. MNXR24220_i, EC 1.7.2.2
   7 H(+) + nitrite + 6 a reduced cytochrome c552 <-> 6 an oxidized cytochrome c552 + NH4(+) + 2 H2O  (intracellular)
   Genes: MetaCyc_GH4Z_212_MONOMER or MetaCyc_GH4Z_1343_MONOMER

304. 2-Acetolactate pyruvate-lyase (carboxylating), EC 2.2.1.6
   pyruvate + 2-Hydroxyethyl-ThPP <-> H(+) + 2-acetyllactate + Thiamine diphosphate  (intracellular)
   Genes: Ccur_08840 or Ccur_08850 or Ccur_10450
   KEGG R03050, R04672

305. MNXR57101_i, EC 2.7.6.2
   H(+) + AMP + Thiamine diphosphate <-> ATP + thiamine(1+)  (intracellular)
   Genes: MetaCyc_GH4Z_940_MONOMER

306. MNXR5047_i, EC 3.1.3.2
   H2O + thiamine(1+) monophosphate(2-) <-> thiamine(1+) + phosphate  (intracellular)

307. MNXR23892_i, EC 1.1.1.100
   H(+) + a 3-oxo-cis-vaccenoyl-[acp] + NADPH <-> a (R)-3-hydroxy-cis-vaccenoyl-[acp] + NADP(+)  (intracellular)

308. MNXR23893_i, EC 4.2.1.59
   a (R)-3-hydroxy-cis-vaccenoyl-[acp] <-> a cis-vaccen-2-enoyl-[acp] + H2O  (intracellular)

309. MNXR64031_i, EC 1.1.1.100
   H(+) + a cis,cis-delta13,25-3-oxo-C44:2-[acp] + NADPH <-> a cis,cis-delta13,25-3-hydroxyC44:2-[acp] + NADP(+)  (intracellular)
   Genes: MetaCyc_GH4Z_1116_MONOMER

310. MNXR64012_i, EC 1.1.1.100
   H(+) + a cis-delta19-3-oxo-C38:1-[acp] + NADPH <-> a cis-delta19-3-hydroxyC38:1-[acp] + NADP(+)  (intracellular)

311. MNXR64043_i, EC 1.1.1.100
   H(+) + a cis-delta21-3-oxo-C40:1-[acp] + NADPH <-> a cis-delta21-3-hydroxyC40:1-[acp] + NADP(+)  (intracellular)

312. MNXR23882_i, EC 1.1.1.100
   H(+) + NADPH + a 3-oxo-palmitoyl-[acp] <-> an (R)-3-hydroxypalmitoyl-[acp] + NADP(+)  (intracellular)

313. MNXR64021_i, EC 1.1.1.100
   H(+) + a cis-delta11-3-oxo-C30:1-[acp] + NADPH <-> a cis-delta11-3-hydroxyC30:1-[acp] + NADP(+)  (intracellular)

314. MNXR64035_i, EC 1.1.1.100
   H(+) + a cis-delta9-3-oxo-C28:1-[acp] + NADPH <-> a cis-delta9-3-hydroxyC28:1-[acp] + NADP(+)  (intracellular)

315. MNXR64079_i, EC 1.1.1.100
   H(+) + a cis,cis-delta17,29-3-oxo-C48:2-[acp] + NADPH <-> a cis,cis-delta17,29-3-hydroxyC48:2-[acp] + NADP(+)  (intracellular)
   Genes: MetaCyc_GH4Z_1116_MONOMER

316. MNXR2041_i, EC 6.2.1.2, 6.2.1.3
   diphosphate(3-) + AMP + octanoyl-CoA(4-) <-> CoA + ATP + octanoate  (intracellular)
   Genes: MetaCyc_GH4Z_796_MONOMER or MetaCyc_GH4Z_908_MONOMER

317. pyridoxal 5'-phosphate synthase (glutamine hydrolyzing), EC 4.3.3.6
   H(+) + pyridoxal 5'-phosphate + 3 H2O + L-glutamate + phosphate <-> L-glutamine zwitterion + D-glyceraldehyde 3-phosphate + D-ribose 5-phosphate  (intracellular)
   Genes: MetaCyc_GH4Z_1083_MONOMER
   KEGG R10089

318. MNXR63001_i
   L-glutamate + N-acetylglutaminylglutamine amide <-> L-glutamine zwitterion + N-acetylglutaminylglutamine  (intracellular)
   Genes: MetaCyc_GH4Z_896_MONOMER

319. MNXR55148_i
   H(+) + ATP + coenzyme gamma-F420-2(4-) <-> H(+) + diphosphate(3-) + coenzyme F390 (adenosine)  (intracellular)
   Genes: MetaCyc_GH4Z_842_MONOMER

320. MNXR62670_i, EC 6.2.1.3
   2 H(+) + 3-oxocholest-4-en-26-oate + CoA + ATP <-> diphosphate(3-) + AMP + 3-oxocholest-4-en-26-oyl-CoA  (intracellular)
   Genes: MetaCyc_GH4Z_796_MONOMER

321. MNXR22341_i, EC 6.2.1.3
   diphosphate(3-) + AMP + 3-[(3aS,4S,7aS)-7a-methyl-1,5-dioxo-octahydro-1H-inden-4-yl]propanoyl-CoA <-> CoA + ATP + 9,17-dioxo-1,2,3,4,10,19-hexanorandrostan-5-oate  (intracellular)
   Genes: MetaCyc_GH4Z_796_MONOMER

322. RXN66-484
   pristanate + CoA + ATP <-> pristanoyl-CoA + diphosphate(3-) + AMP  (intracellular)
   Genes: MetaCyc_GH4Z_796_MONOMER

323. RXN66-480
   phytenate: C20H37O2 + ATP + CoA <-> phytenoyl-CoA: C41H68N7O17P3S + AMP + diphosphate(3-)  (intracellular)
   Genes: MetaCyc_GH4Z_796_MONOMER

324. MNXR55353_i, EC 6.2.1.3
   diphosphate(3-) + (Z)-15-tetracosenoyl-CoA + AMP <-> CoA + ATP + nervonate  (intracellular)
   Genes: MetaCyc_GH4Z_796_MONOMER

325. MNXR55232_i
   2-Amino-4-hydroxy-6-hydroxymethyl-7,8-dihydropteridine diphosphate + 4-(β-D-ribofuranosyl)aminobenzene-5'-phosphate <-> 2 H(+) + diphosphate(3-) + 7,8-H2pterin-6-yl-methyl-4-(β-D-ribofuranosyl)aminobenzene 5'-phosphate  (intracellular)
   Genes: MetaCyc_GH4Z_220_MONOMER

326. MNXR64141_i, EC 6.2.1.-
   diphosphate(3-) + AMP + a 3-methyl-branched 2,3,4-saturated fatty acyl-CoA <-> CoA + ATP + a 3-methyl-branched 2,3,4-saturated fatty acid  (intracellular)
   Genes: MetaCyc_GH4Z_796_MONOMER

327. MNXR2015_i, EC 6.2.1.3
   diphosphate(3-) + AMP + linoleoyl-CoA(4-) <-> CoA + linoleate + ATP  (intracellular)
   Genes: MetaCyc_GH4Z_796_MONOMER

328. MNXR63196_i, EC 6.3.4.19
   2 H(+) + diphosphate(3-) + AMP + a [tRNAIle2]-2-lysidine34 <-> a [tRNAIle2]-cytidine34 + ATP + L-lysinium(1+)  (intracellular)
   Genes: MetaCyc_GH4Z_216_MONOMER

329. RXN66-483
   a 2-methyl branched 2,3,4-saturated fatty acid: + CoA + ATP <-> a 2-methyl branched 2,3,4-saturated fatty acyl-CoA: + diphosphate(3-) + AMP  (intracellular)
   Genes: MetaCyc_GH4Z_796_MONOMER

330. MNXR1994_i, EC 6.2.1.3
   caprate + CoA + ATP <-> diphosphate(3-) + AMP + decanoyl-CoA  (intracellular)
   Genes: MetaCyc_GH4Z_796_MONOMER

331. MNXR62726_i, EC 6.2.1.3
   diphosphate(3-) + AMP + eicosapentaenoyl-CoA <-> CoA + all-cis-5,8,11,14,17-icosapentaenoate + ATP  (intracellular)
   Genes: MetaCyc_GH4Z_796_MONOMER

332. MNXR55347_i, EC 6.2.1.3
   diphosphate(3-) + AMP + α-linolenoyl-CoA <-> CoA + ATP + alpha-linolenate  (intracellular)
   Genes: MetaCyc_GH4Z_796_MONOMER

333. MNXR63935_i, EC 2.5.1.75
   Dimethylallyl diphosphate + polynucleotide <-> diphosphate(3-) + a tRNA containing N6-dimethylallyladenosine  (intracellular)
   Genes: MetaCyc_GH4Z_744_MONOMER

334. MNXR63502_i, EC 2.7.7.75
   H(+) + ATP + molybdopterin(3-) <-> diphosphate(3-) + adenylyl-molybdopterin  (intracellular)
   Genes: MetaCyc_GH4Z_151_MONOMER

335. adenylyl-molybdopterin:molybdate molybdate transferase (AMP-forming), EC 2.10.1.1
   H(+) + molybdic acid + adenylyl-molybdopterin <-> 3 H(+) + AMP + H2O + MoO2-molybdopterin cofactor  (intracellular)
   Genes: MetaCyc_GH4Z_150_MONOMER
   KEGG R09735

336. MNXR63945_i, EC 3.1.7.2
   H(+) + diphosphate(3-) + GTP <-> H(+) + guanosine 3'-diphosphate 5'-triphosphate + H2O  (intracellular)
   Genes: MetaCyc_GH4Z_403_MONOMER

337. MNXR37323_i, EC 6.2.1.-
   diphosphate(3-) + AMP + OPC8-CoA <-> CoA + ATP + 3-oxo-2-(cis-2'-pentenyl)-cyclopentane-1-octanoate  (intracellular)

338. MNXR3900_i, EC 3.6.1.-
   H2O + dATP <-> H(+) + diphosphate(3-) + dAMP  (intracellular)
   Genes: MetaCyc_GH4Z_1383_MONOMER

339. MNXR21418_i, EC 2.7.7.80
   a carboxy-adenylated small subunit of molybdopterin synthase + diphosphate(3-) <-> a small subunit of molybdopterin synthase + ATP  (intracellular)

340. MNXR20176_i, EC 6.3.4.15
   a biotinylated [BCCP monomer] + diphosphate(3-) + AMP <-> a [biotin-carboxyl-carrier protein monomer] + ATP + biotin  (intracellular)
   Genes: MetaCyc_GH4Z_739_MONOMER

341. MNXR24304_i, EC 2.1.3.-
   diphosphate(3-) + AMP + MONOMER0-4166 + phosphate <-> carbamoyl phosphate(2-) + EG10487-MONOMER + ATP  (intracellular)
   Genes: MetaCyc_GH4Z_119_MONOMER

342. MNXR24306_i, EC 3.1.26.12
   a polycistronic tRNA precursor <-> a polycistronic tRNA precursor + a tRNA precursor with a 5' extension and a long 3' trailer  (intracellular)

343. ATP:nucleoside-diphosphate phosphotransferase, EC 2.7.4.6
   H(+) + ATP + ribonucleoside diphosphate <-> ribonucleoside triphosphate + ADP  (intracellular)
   Genes: MetaCyc_GH4Z_608_MONOMER
   KEGG R00331

344. rubredoxin:superoxide oxidoreductase, EC 1.15.1.2
   2 H(+) + superoxide + a reduced rubredoxin <-> hydrogen peroxide + an oxidized rubredoxin  (intracellular)
   Genes: MetaCyc_GH4Z_1223_MONOMER
   KEGG R05743

345. MNXR19333_i, EC 1.13.12.16
   nitroethane + dioxygen <-> nitrite + acetaldehyde + MNXM9214_i  (intracellular)
   Genes: MetaCyc_GH4Z_1118_MONOMER

346. MNXR22261_i, EC 1.4.3.19
   H(+) + 2-iminoacetate + hydrogen peroxide <-> glycine + dioxygen  (intracellular)

347. MNXR61742_i, EC 3.4.11.15, 3.4.11.20, 3.4.11.21, 3.4.11.3, 3.4.11.6, 3.4.18.1, 3.4.21.-, 3.4.21.1, 3.4.21.10, 3.4.21.100, 3.4.21.102, 3.4.21.103, 3.4.21.106, 3.4.21.107, 3.4.21.108, 3.4.21.109, 3.4.21.112, 3.4.21.117, 3.4.21.118, 3.4.21.12, 3.4.21.19, 3.4.21.2, 3.4.21.20, 3.4.21.25, 3.4.21.26, 3.4.21.3, 3.4.21.34, 3.4.21.35, 3.4.21.36, 3.4.21.37, 3.4.21.39, 3.4.21.4, 3.4.21.48, 3.4.21.49, 3.4.21.50, 3.4.21.53, 3.4.21.57, 3.4.21.59, 3.4.21.61, 3.4.21.62, 3.4.21.63, 3.4.21.64, 3.4.21.65, 3.4.21.66, 3.4.21.67, 3.4.21.70, 3.4.21.71, 3.4.21.76, 3.4.21.78, 3.4.21.79, 3.4.21.80, 3.4.21.81, 3.4.21.82, 3.4.21.90, 3.4.21.91, 3.4.21.92, 3.4.21.93, 3.4.21.94, 3.4.21.96, 3.4.21.97, 3.4.21.99, 3.4.22.1, 3.4.22.10, 3.4.22.15, 3.4.22.16, 3.4.22.2, 3.4.22.25, 3.4.22.27, 3.4.22.3, 3.4.22.30, 3.4.22.31, 3.4.22.32, 3.4.22.33, 3.4.22.34, 3.4.22.35, 3.4.22.37, 3.4.22.38, 3.4.22.39, 3.4.22.41, 3.4.22.42, 3.4.22.43, 3.4.22.44, 3.4.22.46, 3.4.22.47, 3.4.22.48, 3.4.22.50, 3.4.22.51, 3.4.22.52, 3.4.22.6, 3.4.22.67, 3.4.22.7, 3.4.22.8, 3.4.23.1, 3.4.23.12, 3.4.23.16, 3.4.23.18, 3.4.23.19, 3.4.23.2, 3.4.23.20, 3.4.23.21, 3.4.23.22, 3.4.23.23, 3.4.23.24, 3.4.23.25, 3.4.23.26, 3.4.23.28, 3.4.23.29, 3.4.23.3, 3.4.23.30, 3.4.23.31, 3.4.23.32, 3.4.23.34, 3.4.23.40, 3.4.23.41, 3.4.23.42, 3.4.23.44, 3.4.23.47, 3.4.23.49, 3.4.23.5, 3.4.24.1, 3.4.24.11, 3.4.24.12, 3.4.24.15, 3.4.24.17, 3.4.24.18, 3.4.24.20, 3.4.24.21, 3.4.24.22, 3.4.24.23, 3.4.24.24, 3.4.24.25, 3.4.24.26, 3.4.24.27, 3.4.24.28, 3.4.24.29, 3.4.24.30, 3.4.24.31, 3.4.24.33, 3.4.24.34, 3.4.24.35, 3.4.24.36, 3.4.24.37, 3.4.24.38, 3.4.24.39, 3.4.24.40, 3.4.24.41, 3.4.24.42, 3.4.24.43, 3.4.24.44, 3.4.24.45, 3.4.24.46, 3.4.24.47, 3.4.24.48, 3.4.24.49, 3.4.24.50, 3.4.24.51, 3.4.24.52, 3.4.24.53, 3.4.24.54, 3.4.24.6, 3.4.24.60, 3.4.24.61, 3.4.24.62, 3.4.24.63, 3.4.24.65, 3.4.24.66, 3.4.24.67, 3.4.24.69, 3.4.24.72, 3.4.24.73, 3.4.24.74, 3.4.24.78, 3.4.24.81, 3.4.24.83, 3.4.24.85, 3.4.25.1, 5.3.4.1
   protein polypeptide chain <-> a peptide  (intracellular)
   Genes: MetaCyc_GH4Z_554_MONOMER or MetaCyc_GH4Z_181_MONOMER or MetaCyc_GH4Z_905_MONOMER

348. MNXR61739_i, EC 3.4.11.1, 3.4.11.14, 3.4.11.16, 3.4.11.9, 3.4.16.5, 3.4.17.1, 3.4.17.18, 3.4.17.19
   H2O + a peptide <-> an L-amino acid + a peptide  (intracellular)
   Genes: MetaCyc_GH4Z_519_MONOMER

349. MNXR36924_i, EC 3.4.13.21
   an L-amino acid + L-aspartate(1-) <-> a dipetide with aspartate at N-terminal + H2O  (intracellular)
   Genes: MetaCyc_GH4Z_24_MONOMER or MetaCyc_GH4Z_365_MONOMER or MetaCyc_GH4Z_734_MONOMER

350. MNXR61808_i, EC 3.4.24.56
   polypeptide <-> a peptide  (intracellular)
   Genes: MetaCyc_GH4Z_459_MONOMER

351. MNXR61786_i, EC 3.4.21.89
   H2O + a peptide with a leader sequence <-> a leader sequence + a peptide  (intracellular)
   Genes: MetaCyc_GH4Z_36_MONOMER

352. MNXR61806_i, EC 3.4.24.32, 3.5.1.28
   H2O + peptidoglycan <-> N-acetylmuramate + a peptide  (intracellular)
   Genes: MetaCyc_GH4Z_261_MONOMER

353. GTP 7,8-8,9-dihydrolase, EC 3.5.4.16
   H2O + GTP <-> H(+) + formate + 7,8-dihydroneopterin 3'-triphosphate(4-)  (intracellular)
   Genes: MetaCyc_GH4Z_391_MONOMER or MetaCyc_GH4Z_1166_MONOMER
   KEGG R00424

354. Formyl-L-methionyl peptide amidohydrolase, EC 3.5.1.88
   H2O + formyl-L-methionyl peptide <-> H(+) + formate + methionyl peptide  (intracellular)
   Genes: MetaCyc_GH4Z_800_MONOMER
   KEGG R05635

355. MNXR37108_i, EC 6.3.2.17
   a tetrahydrofolate-glutamate + ATP + L-glutamate <-> a tetrahydrofolate-glutamate + ADP + phosphate  (intracellular)
   Genes: MetaCyc_GH4Z_154_MONOMER

356. MNXR63485_i, EC 1.97.1.3
   AH2 + poly(sulfide) macromolecule <-> poly(sulfide) macromolecule + hydrogen sulfide + an oxidized electron acceptor  (intracellular)
   Genes: MetaCyc_GH4Z_1368_MONOMER

357. MNXR37787_i
   H(+) + poly(sulfide) macromolecule <-> elemental sulfur + hydrogen sulfide  (intracellular)

358. MNXR24790_i
   elemental sulfur + glutathione <-> S-sulfanylglutathionate(1-)  (intracellular)

359. MNXR37333_i
   2 H(+) + 2 S-sulfanylglutathionate(1-) <-> bisorganyltrisulfane + hydrogen sulfide  (intracellular)

360. Coenzyme B:coenzyme M:methanophenazine oxidoreductase, EC 1.8.98.1
   coenzyme M + Coenzyme B <-> CoM-S-S-CoB(4-)  (intracellular)
   Genes: Ccur_06200
   KEGG R09092

361. MNXR8196_i, EC 1.8.98.1
   methanophenazine + coenzyme M + coenzyme B(3-) <-> CoM-S-S-CoB(4-) + dihydromethanophenazine  (intracellular)
   Genes: MetaCyc_GH4Z_622_MONOMER

362. citrate hydroxymutase, EC 4.2.1.3
   isocitrate(3-) <-> citrate  (intracellular)
   Genes: Ccur_02390
   KEGG R01324

363. 3-isopropylmalate dehydratase, EC 4.2.1.33
   (2S)-2-isopropylmalate(2-) <-> (2R,3S)-3-isopropylmalate(2-)  (intracellular)
   Genes: Ccur_04370 or Ccur_04380 or MetaCyc_GH4Z_439_MONOMER or MetaCyc_GH4Z_440_MONOMER
   KEGG R10170

364. MNXR20792_i
   (S)-4,5-dihydroxypentane-2,3-dione <-> (2S,4S)-2-methyl-2,4-dihydroxydihydrofuran-3-one  (intracellular)

365. MNXR20794_i
   H2O + (2S,4S)-2-methyl-2,4-dihydroxydihydrofuran-3-one <-> (2S,4S)-2-methyl-2,3,3,4-tetrahydroxytetrahydrofuran  (intracellular)

366. MNXR24096_i, EC 1.14.13.105
   H(+) + 3-isopropenyl-6-oxoheptanoate <-> 7-hydroxy-4-isopropenyl-7-methyloxepan-2-one  (intracellular)

367. MNXR22557_i
   pyruvate + hydroxylamine <-> H2O + pyruvate oxime  (intracellular)

368. MNXR63184_i
   2-acylglycerol <-> a monoacylglycerol  (intracellular)

369. MNXR37313_i
   beta-D-glucose 1-phosphate(2-) <-> alpha-D-glucose 1-phosphate(2-)  (intracellular)

370. MNXR62124_i
   (S)-4,5-dihydroxypentane-2,3-dione <-> (2R,4S)-2-methyl-2,4-dihydroxydihydrofuran-3-one  (intracellular)

371. MNXR62125_i
   H2O + (2R,4S)-2-methyl-2,4-dihydroxydihydrofuran-3-one <-> (2R,4S)-2-methyltetrahydrofuran-2,3,3,4-tetrol  (intracellular)

372. MNXR62354_i, EC 2.4.1.227
   H(+) + N-acetylmuramoyl-L-alanyl-D-glutamyl-L-lysyl-D-alanine-diphosphoundecaprenyl-N-acetylglucosamine + UDP <-> N-acetylmuramoyl-L-alanyl-γ-D-glutamyl-L-lysyl- D-alanyl-diphosphoundecaprenol + UDP-N-acetyl-alpha-D-glucosamine(2-)  (intracellular)

373. MNXR37391_i, EC 2.7.8.13
   ditrans,octacis-undecaprenyl phosphate + UDP-N-acetylmuramoyl-L-alanyl-γ-D-glutamyl-L-lysyl-D-alanine <-> N-acetylmuramoyl-L-alanyl-γ-D-glutamyl-L-lysyl- D-alanyl-diphosphoundecaprenol + UMP(2-)  (intracellular)
   Genes: MetaCyc_GH4Z_954_MONOMER

374. MNXR36198_i, EC 2.7.8.13
   UDP-N-acetylmuramoyl-L-alanyl-gamma-D-glutamyl-L-lysyl-D-alanyl-D-alanine(3-) + ditrans,octacis-undecaprenyl phosphate <-> undecaprenyldiphosphonato-N-acetylmuramoyl-L-alanyl-D-gamma-glutamyl-L-lysyl-D-alanyl-D-alanine + UMP(2-)  (intracellular)
   Genes: MetaCyc_GH4Z_954_MONOMER

375. MNXR62269_i, EC 2.7.8.-
   UDP-N-acetylmuramoyl-L-alanyl-D-glutamyl-6-carboxy-L-lysyl-D-alanyl-D-alanine + trans,octacis-decaprenyl phosphate <-> N-acetylmuramoyl-pentapeptide-diphospho-decaprenol + UMP(2-)  (intracellular)
   Genes: MetaCyc_GH4Z_954_MONOMER

376. MNXR62270_i, EC 2.4.1.227
   H(+) + N-acetylglucosamine--N-acetylmuramyl-(pentapeptide) pyrophosphoryl-decaprenol + UDP <-> N-acetylmuramoyl-pentapeptide-diphospho-decaprenol + UDP-N-acetyl-alpha-D-glucosamine(2-)  (intracellular)
   Genes: MetaCyc_GH4Z_951_MONOMER

377. MNXR55552_i, EC 2.7.6.5
   H(+) + guanosine 3',5'-bis(diphosphate) + AMP <-> ATP + GDP(2-)  (intracellular)
   Genes: MetaCyc_GH4Z_403_MONOMER

378. MNXR63988_i, EC 1.17.4.-
   H2O + dGDP + an oxidized NrdH glutaredoxin-like protein <-> GDP(2-) + a reduced NrdH glutaredoxin-like protein  (intracellular)

379. MNXR63987_i, EC 1.17.4.-
   H2O + dADP + an oxidized NrdH glutaredoxin-like protein <-> ADP + a reduced NrdH glutaredoxin-like protein  (intracellular)

380. MNXR62119_i, EC 1.17.4.-
   CDP + an oxidized NrdH glutaredoxin-like protein <-> H2O + dCDP + a reduced NrdH glutaredoxin-like protein  (intracellular)

381. MNXR63986_i, EC 1.17.4.-
   UDP + a reduced NrdH glutaredoxin-like protein <-> H2O + dUDP + an oxidized NrdH glutaredoxin-like protein  (intracellular)

382. MNXR61727_i, EC 3.2.1.8
   H2O + a (1→4)-β-D-xylan <-> xylotetraose  (intracellular)
   Genes: MetaCyc_GH4Z_478_MONOMER or MetaCyc_GH4Z_1070_MONOMER

383. MNXR61705_i, EC 3.2.1.37
   H2O + xylotetraose <-> beta-D-xylose  (intracellular)

384. MNXR19648_i, EC 3.1.21.2
   an AP(apurinic or apyrimidinic) site created by glycosylic bond cleavage <-> AP site removed from DNA  (intracellular)
   Genes: MetaCyc_GH4Z_111_MONOMER

385. MNXR62606_i, EC 3.1.1.29
   H2O + Asn-tRNA(Asn) <-> 2 H(+) + L-asparagine zwitterion + tRNA(Asn)  (intracellular)
   Genes: MetaCyc_GH4Z_400_MONOMER

386. MNXR61838_i, EC 5.99.1.3
   ATP + double-stranded DNA <-> a negatively supercoiled DNA + ADP + phosphate  (intracellular)
   Genes: MetaCyc_GH4Z_5_MONOMER or MetaCyc_GH4Z_6_MONOMER or MetaCyc_GH4Z_925_MONOMER

387. MNXR20040_i, EC 5.99.1.2
   a negatively supercoiled DNA <-> a relaxed DNA  (intracellular)
   Genes: MetaCyc_GH4Z_925_MONOMER

388. MNXR61873_i, EC 3.1.1.29
   H2O + N-substituted aminoacyl-tRNA <-> an N-substituted amino acid + polynucleotide  (intracellular)
   Genes: MetaCyc_GH4Z_400_MONOMER

389. MNXR63868_i, EC 2.8.3.-
   4-(trimethylammonio)butanoate + L-carnitinyl-CoA <-> (R)-carnitine + gamma-butyrobetainyl-CoA  (intracellular)
   Genes: MetaCyc_GH4Z_874_MONOMER

390. L-carnitine hydro-lyase [4-(trimethylammonio)but-2-enoate-forming], EC 4.2.1.89
   (R)-carnitine <-> (E)-4-(trimethylammonio)but-2-enoate + H2O  (intracellular)
   Genes: MetaCyc_GH4Z_874_MONOMER
   KEGG R01925

391. MNXR21182_i
   4 H2O + 2 a peptidoglycan dimer (mycobacteria) <-> H(+) + a peptidoglycan with D,D cross-links (mycobacteria) + 4 D-alanine zwitterion + ω, mono-trans,octa-cis-decaprenyl diphosphate  (intracellular)
   Genes: MetaCyc_GH4Z_230_MONOMER

392. MNXR21372_i, EC 2.4.1.-
   H(+) + ω, mono-trans,octa-cis-decaprenyl diphosphate + a peptidoglycan dimer (mycobacteria) <-> 2 N-acetylglucosamine--N-acetylmuramyl-(pentapeptide) pyrophosphoryl-decaprenol  (intracellular)
   Genes: MetaCyc_GH4Z_230_MONOMER

393. MNXR21181_i
   4 H2O + 2 a peptidoglycan dimer (mycobacteria) <-> H(+) + a peptidoglycan with L,D cross-links (mycobacteria) + 4 D-alanine zwitterion + ω, mono-trans,octa-cis-decaprenyl diphosphate  (intracellular)

394. UDP-N-acetylmuramoyl-L-alanyl-D-glutamyl-6-carboxy-L-lysyl-D-alanyl-D-alanine carboxypeptidase, EC 3.4.17.8
   D-alanine zwitterion + UDP-N-acetylmuramoyl-L-alanyl-D-glutamyl-meso-2,6-diaminoheptanedioate-D-alanine(4-) <-> UDP-N-acetylmuramoyl-L-alanyl-D-glutamyl-6-carboxy-L-lysyl-D-alanyl-D-alanine + H2O  (intracellular)
   Genes: MetaCyc_GH4Z_731_MONOMER
   KEGG R08850

395. MNXR62278_i, EC 3.4.16.4
   H(+) + a peptidoglycan with D,D cross-link (S. aureus) + 4 D-alanine zwitterion + Undecaprenyl diphosphate <-> 2 a peptidoglycan dimer (S. aureus) + 3 H2O  (intracellular)
   Genes: MetaCyc_GH4Z_731_MONOMER

396. MNXR62348_i, EC 3.4.16.4
   a peptidoglycan dimer (meso-diaminopimelate containing) + 2 H2O <-> a peptidoglycan with D,D cross-links (meso-diaminopimelate containing) + 2 D-alanine zwitterion + Undecaprenyl diphosphate  (intracellular)
   Genes: MetaCyc_GH4Z_731_MONOMER

397. MNXR62358_i, EC 3.4.16.4
   H(+) + a peptidoglycan with D,D cross-link (E. faecium) + 4 D-alanine zwitterion + Undecaprenyl diphosphate <-> 2 a peptidoglycan dimer (E. faeciums) + 3 H2O  (intracellular)
   Genes: MetaCyc_GH4Z_731_MONOMER

398. MNXR19851_i, EC 3.4.16.4
   D-alanine zwitterion + a N-acetylglucosamine--N-acetylmuramyl-(tetrapeptide) pyrophosphoryl-undecaprenol <-> a lipid II + H2O  (intracellular)
   Genes: MetaCyc_GH4Z_731_MONOMER

399. MNXR35070_i, EC 3.4.17.14
   D-alanine zwitterion + UDP-N-acetylmuramoyl-L-alanyl-γ-D-glutamyl-L-lysyl-D-alanine <-> UDP-N-acetylmuramoyl-L-alanyl-gamma-D-glutamyl-L-lysyl-D-alanyl-D-alanine(3-) + H2O  (intracellular)
   Genes: MetaCyc_GH4Z_731_MONOMER

400. MNXR26369_i, EC 6.3.2.10
   H(+) + UDP-N-acetylmuramoyl-L-alanyl-gamma-D-glutamyl-L-lysyl-D-alanyl-D-alanine(3-) + ADP + phosphate <-> ATP + D-alanyl-D-alanine + UDP-N-acetylmuramoyl-L-alanyl-D-gamma-glutamyl-L-lysine(3-)  (intracellular)
   Genes: MetaCyc_GH4Z_955_MONOMER

401. MNXR62356_i, EC 3.4.16.-
   H(+) + a peptidoglycan tetramer with L,D cross-links (L-lys-D-Asn-L-Lys) + 4 D-alanine zwitterion + Undecaprenyl diphosphate <-> 2 a peptidoglycan dimer (tetrapeptide) + 3 H2O  (intracellular)
   Genes: MetaCyc_GH4Z_366_MONOMER

402. MNXR63920_i, EC 2.4.1.129
   H(+) + a peptidoglycan dimer (meso-diaminopimelate containing) + Undecaprenyl diphosphate <-> 2 N-acetylmuramoyl-L-alanyl-D-glutamyl-meso-2,6-diaminopimelyl-D-alanyl-D-alanine-diphosphoundecaprenyl-N-acetylglucosamine  (intracellular)
   Genes: MetaCyc_GH4Z_957_MONOMER

403. MNXR61525_i, EC 2.4.1.129
   undecaprenyldiphosphonato-N-acetyl-(N-acetylglucosaminyl)muramoyl-L-alanyl-gamma-D-glutamyl-L-lysyl-D-alanyl-D-alanine + peptidoglycan <-> peptidoglycan + Undecaprenyl diphosphate  (intracellular)
   Genes: MetaCyc_GH4Z_230_MONOMER

404. MNXR61699_i, EC 3.2.1.17
   H2O + peptidoglycan <-> N-acetyl-D-glucosamine + a peptidoglycan with cleaved N-acetyl-glucosamine  (intracellular)
   Genes: MetaCyc_GH4Z_1351_MONOMER

405. MNXR20028_i, EC 4.2.99.18
   a 3'-terminal unsaturated sugar + a 5'-phosphopolynucleotide <-> a DNA containing abasic site  (intracellular)
   Genes: MetaCyc_GH4Z_852_MONOMER

406. MNXR24122_i, EC 3.2.2.28
   DNA containing a base with lesion + H2O <-> base with lesion + a DNA containing abasic site  (intracellular)
   Genes: MetaCyc_GH4Z_1197_MONOMER

407. MNXR61645_i, EC 3.1.21.1
   double-stranded DNA <-> a 5' phosphodinucleotide + a 5'-phosphooligonucleotide  (intracellular)
   Genes: MetaCyc_GH4Z_810_MONOMER

408. MNXR24228_i, EC 3.5.1.28
   GlcNAc-1,6-anhMurNAc-L-Ala-γ-D-Glu-DAP-D-Ala + H2O <-> N-acetyl-β-D-glucosamine(anhydrous)-N-acetylmuramate + L-alanyl-gamma-D-glutamyl-meso-diaminopimelate-D-alanine  (intracellular)
   Genes: MetaCyc_GH4Z_261_MONOMER

409. MNXR49336_i, EC 5.2.1.8
   peptidylproline (ω = 180) <-> peptidylproline (ω = 0)  (intracellular)
   Genes: MetaCyc_GH4Z_227_MONOMER

410. MNXR49579_i, EC 3.2.1.-
   H2O + xyloglucan <-> a xyloglucan cellotetraose  (intracellular)

411. 4-hydroxy-3-methoxycinnamoyl-sugar hydrolase, EC 3.1.1.73
   2 H(+) + Polysaccharide + ferulate <-> feruloyl-polysaccharide + H2O  (intracellular)
   KEGG R07292

412. MNXR61854_i, EC 4.1.3.3
   pyruvate + N-acetyl-alpha-D-mannosamine <-> N-acetylneuraminate  (intracellular)
   Genes: MetaCyc_GH4Z_674_MONOMER

413. MNXR63865_i, EC 3.4.23.51
   a C terminal 32 aminoacid peptide + a large subunit of hydrogenase 3 <-> a precursor of large subunit of hydrogenase 3 + H2O  (intracellular)
   Genes: MetaCyc_GH4Z_104_MONOMER

414. MNXR22733_i, EC 3.5.4.9
   5,10-methenyl-tetrahydropteroyl-[γ-Glu](n) + H2O <-> an N10-formyl-tetrahydrofolate  (intracellular)
   Genes: MetaCyc_GH4Z_20_MONOMER or MetaCyc_GH4Z_21_MONOMER

415. MNXR37110_i, EC 6.3.2.17
   ATP + an N10-formyl-tetrahydrofolate + L-glutamate <-> ADP + an N10-formyl-tetrahydrofolate + phosphate  (intracellular)
   Genes: MetaCyc_GH4Z_154_MONOMER

416. MNXR20037_i, EC 5.3.3.14
   a cis-Δ3-decenoyl-[acp] <-> a trans-Δ2-decenoyl-[acp]  (intracellular)

417. MNXR19579_i, EC 2.7.13.3
   H(+) + a protein N-phospho-L-histidine + ADP <-> ATP + a [protein]-L-histidine  (intracellular)
   Genes: MetaCyc_GH4Z_308_MONOMER or MetaCyc_GH4Z_362_MONOMER or MetaCyc_GH4Z_666_MONOMER or MetaCyc_GH4Z_1057_MONOMER or MetaCyc_GH4Z_1423_MONOMER

418. MNXR19655_i, EC 3.1.22.4
   DNA combined with exogenous DNA to form a recombinational junction <-> resolution of recombinational junction formation of two intact strands  (intracellular)
   Genes: MetaCyc_GH4Z_1287_MONOMER

419. MNXR20567_i, EC 2.7.1.59
   H(+) + N-acetyl-D-glucosamine 6-phosphate + ADP <-> N-acetyl-beta-D-glucosamine + ATP  (intracellular)
   Genes: MetaCyc_GH4Z_675_MONOMER

420. MNXR2316_i, EC 6.3.3.2
   (6R)-5,10-methenyltetrahydrofolate + ADP + phosphate <-> (6S)-5-formyltetrahydrofolate(2-) + ATP  (intracellular)
   Genes: MetaCyc_GH4Z_1283_MONOMER

421. MNXR19906_i, EC 3.4.21.88
   cleaved repressor LexA <-> repressor LexA  (intracellular)
   Genes: MetaCyc_GH4Z_743_MONOMER

422. MNXR48354_i, EC 5.4.99.12
   a tRNA pseudouridine38-40 <-> a tRNA uridine38-40  (intracellular)
   Genes: MetaCyc_GH4Z_638_MONOMER or MetaCyc_GH4Z_1204_MONOMER

423. ATP:protein phosphotransferase, EC 2.7.1.13, 2.7.11.1, 2.7.11.10, 2.7.11.11, 2.7.11.12, 2.7.11.13, 2.7.11.17, 2.7.11.21, 2.7.11.22, 2.7.11.24, 2.7.11.25, 2.7.11.30, 2.7.11.8, 2.7.11.9, 2.7.12.1, 2.7.12.2
   ATP + protein polypeptide chain <-> a phosphoprotein + ADP  (intracellular)
   Genes: MetaCyc_GH4Z_332_MONOMER or MetaCyc_GH4Z_344_MONOMER
   KEGG R00162

424. MNXR20666_i, EC 3.1.3.48
   H2O + a protein-L-tyrosine phosphate <-> a [protein]-L-tyrosine + phosphate  (intracellular)
   Genes: MetaCyc_GH4Z_214_MONOMER

425. MNXR63856_i
   sn-glycerol 1-phosphate(2-) + a diacylglycerol prolipoprotein <-> a prolipoprotein + sn-glycerol 3-phosphate(2-)  (intracellular)
   Genes: MetaCyc_GH4Z_1224_MONOMER

426. BIOMASS_REACTION
   glycine + L-tyrosine zwitterion + L-aspartate(1-) + L-lysinium(1+) + L-threonine zwitterion + L-isoleucine zwitterion + L-leucine zwitterion + L-valine zwitterion + L-argininium(1+) + L-asparagine zwitterion + glutamate(1-) + L-glutamine zwitterion + L-proline + L-histidine zwitterion + L-alanine zwitterion + L-serine + L-cysteine zwitterion + L-methionine zwitterion + L-phenylalanine + L-tryptophan zwitterion + AMP + GMP(3-) + CMP + UMP(2-) + dAMP + dGMP(2-) + dCMP(2-) + dTMP + glycogen + ATP -> ADP + phosphate + biomass  (biomass)

427. MNXR20341_i, EC 3.6.1.11
   H2O + long chain polyphosphate <-> long chain polyphosphate + phosphate  (intracellular)
   Genes: MetaCyc_GH4Z_394_MONOMER or MetaCyc_GH4Z_1013_MONOMER

428. MNXR20651_i, EC 2.7.4.1
   ATP + long chain polyphosphate <-> long chain polyphosphate + ADP  (intracellular)
   Genes: MetaCyc_GH4Z_419_MONOMER

429. MNXR37935_i, EC 6.3.2.17
   a 5,10-methylene-tetrahydrofolate + ATP + L-glutamate <-> a 5,10-methylene-tetrahydrofolate + ADP + phosphate  (intracellular)
   Genes: MetaCyc_GH4Z_154_MONOMER